Nitrogen cycle - Streptomyces graminofaciens
KEGG pathway sgrf01310
Organism: Streptomyces graminofaciens (Prokaryotes > Bacteria > Actinomycetota > Streptomyces)
Projected from a reference pathway through KEGG orthologs, so not all of it need apply to this organism.
Class: Pathway map

## Assimilatory nitrate reduction, nitrate => ammonia (module M00531, partly present)
(1) Nitrate => Nitrite. Nitrite + H2O + 2 Oxidized ferredoxin <=> Nitrate + 2 Reduced ferredoxin (R00791, EC 1.7.7.2). Catalysed by ferredoxin-nitrate reductase: SGFS_017220. Alternatively: Nitrite + Acceptor + H2O <=> Nitrate + Reduced acceptor (R00798, EC 1.7.99.-). Catalysed by assimilatory nitrate reductase electron transfer subunit: SGFS_074130, SGFS_078290; assimilatory nitrate reductase catalytic subunit: SGFS_074120, SGFS_078430.
(2) Nitrite => Ammonia. Ammonia + 3 NAD+ + 2 H2O <=> Nitrite + 3 NADH + 3 H+ (R00787, EC 1.7.1.15). Catalysed by nitrite reductase (NADH) large subunit: SGFS_078280; nitrite reductase (NADH) small subunit: SGFS_078270.
